One subsystem of Escherichia coli str. K-12 substr. MG1655 (macsbio/efmviz), a genome-scale metabolic model of Escherichia coli: 494 reactions and 5 genes (part 2 of 4).

167. Deoxyinosine transport via diffusion (extracellular to periplasm)
   Deoxyinosine [periplasm] => Deoxyinosine [extracellular space]
   Genes: phoE [b0241] or ompN [b1377] or ompC [b2215] or ompF [b0929]
   MetaNetX MNXR97466

168. Dimethyl sulfoxide transport via diffusion (extracellular to periplasm)
   Dimethyl sulfoxide [extracellular space] => Dimethyl sulfoxide [periplasm]
   Genes: ompF [b0929] or ompC [b2215] or ompN [b1377] or phoE [b0241]
   MetaNetX MNXR97533

169. Dimethyl sulfoxide transport via diffusion (extracellular to periplasm)
   Dimethyl sulfoxide [periplasm] => Dimethyl sulfoxide [extracellular space]
   Genes: ompF [b0929] or ompC [b2215] or ompN [b1377] or phoE [b0241]
   MetaNetX MNXR97533

170. Dimethyl sulfide transport via diffusion (extracellular to periplasm)
   Dimethyl sulfide [extracellular space] => Dimethyl sulfide [periplasm]
   Genes: ompC [b2215] or ompF [b0929] or phoE [b0241] or ompN [b1377]
   MetaNetX MNXR97534

171. Dimethyl sulfide transport via diffusion (extracellular to periplasm)
   Dimethyl sulfide [periplasm] => Dimethyl sulfide [extracellular space]
   Genes: ompC [b2215] or ompF [b0929] or phoE [b0241] or ompN [b1377]
   MetaNetX MNXR97534

172. Dopamine transport via diffusion (extracellular to periplasm)
   Dopamine [extracellular space] => Dopamine [periplasm]
   Genes: ompC [b2215] or phoE [b0241] or ompN [b1377] or ompF [b0929]
   MetaNetX MNXR97758

173. Dopamine transport via diffusion (extracellular to periplasm)
   Dopamine [periplasm] => Dopamine [extracellular space]
   Genes: ompC [b2215] or phoE [b0241] or ompN [b1377] or ompF [b0929]
   MetaNetX MNXR97758

174. D-serine transport via diffusion (extracellular to periplasm)
   D-Serine [extracellular space] => D-Serine [periplasm]
   Genes: ompC [b2215] or ompF [b0929] or phoE [b0241] or ompN [b1377]
   MetaNetX MNXR97799

175. D-serine transport via diffusion (extracellular to periplasm)
   D-Serine [periplasm] => D-Serine [extracellular space]
   Genes: ompC [b2215] or ompF [b0929] or phoE [b0241] or ompN [b1377]
   MetaNetX MNXR97799

176. DTMP transport via diffusion (extracellular to periplasm)
   DTMP [extracellular space] => DTMP [periplasm]
   Genes: phoE [b0241] or ompC [b2215] or ompN [b1377] or ompF [b0929]
   MetaNetX MNXR97806

177. DTMP transport via diffusion (extracellular to periplasm)
   DTMP [periplasm] => DTMP [extracellular space]
   Genes: phoE [b0241] or ompC [b2215] or ompN [b1377] or ompF [b0929]
   MetaNetX MNXR97806

178. DUMP transport via diffusion (extracellular to periplasm)
   DUMP [extracellular space] => DUMP [periplasm]
   Genes: phoE [b0241] or ompN [b1377] or ompC [b2215] or ompF [b0929]
   MetaNetX MNXR97813

179. DUMP transport via diffusion (extracellular to periplasm)
   DUMP [periplasm] => DUMP [extracellular space]
   Genes: phoE [b0241] or ompN [b1377] or ompC [b2215] or ompF [b0929]
   MetaNetX MNXR97813

180. D-lactate transport via diffusion (extracellular to periplasm)
   D-Lactate [extracellular space] => D-Lactate [periplasm]
   Genes: ompC [b2215] or phoE [b0241] or ompN [b1377] or ompF [b0929]
   MetaNetX MNXR97840

181. D-lactate transport via diffusion (extracellular to periplasm)
   D-Lactate [periplasm] => D-Lactate [extracellular space]
   Genes: ompC [b2215] or phoE [b0241] or ompN [b1377] or ompF [b0929]
   MetaNetX MNXR97840

182. Ethanolamine transport via diffusion (extracellular)
   Ethanolamine [extracellular space] => Ethanolamine [periplasm]
   Genes: ompC [b2215] or ompF [b0929] or ompN [b1377] or phoE [b0241]
   MetaNetX MNXR97974

183. Ethanolamine transport via diffusion (extracellular)
   Ethanolamine [periplasm] => Ethanolamine [extracellular space]
   Genes: ompC [b2215] or ompF [b0929] or ompN [b1377] or phoE [b0241]
   MetaNetX MNXR97974

184. Ethanesulfonate transport via diffusion (extracellular to periplasm)
   Ethanesulfonate [extracellular space] => Ethanesulfonate [periplasm]
   Genes: phoE [b0241] or ompN [b1377] or ompC [b2215] or ompF [b0929]
   MetaNetX MNXR97978

185. Ethanesulfonate transport via diffusion (extracellular to periplasm)
   Ethanesulfonate [periplasm] => Ethanesulfonate [extracellular space]
   Genes: phoE [b0241] or ompN [b1377] or ompC [b2215] or ompF [b0929]
   MetaNetX MNXR97978

186. Ethanol transport via diffusion (extracellular to periplasm)
   Ethanol [extracellular space] => Ethanol [periplasm]
   Genes: ompC [b2215] or ompF [b0929] or phoE [b0241] or ompN [b1377]
   MetaNetX MNXR97980

187. Ethanol transport via diffusion (extracellular to periplasm)
   Ethanol [periplasm] => Ethanol [extracellular space]
   Genes: ompC [b2215] or ompF [b0929] or phoE [b0241] or ompN [b1377]
   MetaNetX MNXR97980

188. Fructose 6-phosphate transport via diffusion (extracellular to periplasm)
   D-Fructose 6-phosphate [extracellular space] => D-Fructose 6-phosphate [periplasm]
   Genes: phoE [b0241] or ompC [b2215] or ompN [b1377] or ompF [b0929]
   MetaNetX MNXR99076

189. Fructose 6-phosphate transport via diffusion (extracellular to periplasm)
   D-Fructose 6-phosphate [periplasm] => D-Fructose 6-phosphate [extracellular space]
   Genes: phoE [b0241] or ompC [b2215] or ompN [b1377] or ompF [b0929]
   MetaNetX MNXR99076

190. Formaldehyde transport via diffusion (extracellular to periplasm)
   Formaldehyde [extracellular space] => Formaldehyde [periplasm]
   Genes: ompC [b2215] or ompF [b0929] or ompN [b1377] or phoE [b0241]
   MetaNetX MNXR99238

191. Formaldehyde transport via diffusion (extracellular to periplasm)
   Formaldehyde [periplasm] => Formaldehyde [extracellular space]
   Genes: ompC [b2215] or ompF [b0929] or ompN [b1377] or phoE [b0241]
   MetaNetX MNXR99238

192. Iron (III) transport via diffusion (extracellular to periplasm)
   Iron (Fe3+) [extracellular space] => Iron (Fe3+) [periplasm]
   Genes: phoE [b0241] or ompC [b2215] or ompN [b1377] or ompF [b0929]
   MetaNetX MNXR99522

193. Iron (III) transport via diffusion (extracellular to periplasm)
   Iron (Fe3+) [periplasm] => Iron (Fe3+) [extracellular space]
   Genes: phoE [b0241] or ompC [b2215] or ompN [b1377] or ompF [b0929]
   MetaNetX MNXR99522

194. Formate transport via diffusion (extracellular to periplasm)
   Formate [extracellular space] => Formate [periplasm]
   Genes: ompN [b1377] or phoE [b0241] or ompC [b2215] or ompF [b0929]
   MetaNetX MNXR99620

195. Formate transport via diffusion (extracellular to periplasm)
   Formate [periplasm] => Formate [extracellular space]
   Genes: ompN [b1377] or phoE [b0241] or ompC [b2215] or ompF [b0929]
   MetaNetX MNXR99620

196. Fructoselysine transporter via diffusion (extracellular)
   Fructoselysine [extracellular space] => Fructoselysine [periplasm]
   Genes: ompN [b1377] or phoE [b0241] or ompC [b2215] or ompF [b0929]
   MetaNetX MNXR99657

197. Fructoselysine transporter via diffusion (extracellular)
   Fructoselysine [periplasm] => Fructoselysine [extracellular space]
   Genes: ompN [b1377] or phoE [b0241] or ompC [b2215] or ompF [b0929]
   MetaNetX MNXR99657

198. D-fructuronate transport via diffusion (extracellular)
   D-Fructuronate [extracellular space] => D-Fructuronate [periplasm]
   Genes: ompC [b2215] or ompF [b0929] or phoE [b0241] or ompN [b1377]
   MetaNetX MNXR99659

199. D-fructuronate transport via diffusion (extracellular)
   D-Fructuronate [periplasm] => D-Fructuronate [extracellular space]
   Genes: ompC [b2215] or ompF [b0929] or phoE [b0241] or ompN [b1377]
   MetaNetX MNXR99659

200. D-fructose transport via diffusion (extracellular to periplasm)
   D-Fructose [extracellular space] => D-Fructose [periplasm]
   Genes: ompN [b1377] or phoE [b0241] or ompC [b2215] or ompF [b0929]
   MetaNetX MNXR99663

201. D-fructose transport via diffusion (extracellular to periplasm)
   D-Fructose [periplasm] => D-Fructose [extracellular space]
   Genes: ompN [b1377] or phoE [b0241] or ompC [b2215] or ompF [b0929]
   MetaNetX MNXR99663

202. L-fucose transport via diffusion (extracellular to periplasm)
   L-Fucose [extracellular space] => L-Fucose [periplasm]
   Genes: ompN [b1377] or ompF [b0929] or ompC [b2215] or phoE [b0241]
   MetaNetX MNXR99704

203. L-fucose transport via diffusion (extracellular to periplasm)
   L-Fucose [periplasm] => L-Fucose [extracellular space]
   Genes: ompN [b1377] or ompF [b0929] or ompC [b2215] or phoE [b0241]
   MetaNetX MNXR99704

204. Fumarate transport via diffusion (extracellular to periplasm)
   Fumarate [extracellular space] => Fumarate [periplasm]
   Genes: ompN [b1377] or ompF [b0929] or ompC [b2215] or phoE [b0241]
   MetaNetX MNXR99715

205. Fumarate transport via diffusion (extracellular to periplasm)
   Fumarate [periplasm] => Fumarate [extracellular space]
   Genes: ompN [b1377] or ompF [b0929] or ompC [b2215] or phoE [b0241]
   MetaNetX MNXR99715

206. D-glucose 1-phosphate transport via diffusion
   D-Glucose 1-phosphate [extracellular space] => D-Glucose 1-phosphate [periplasm]
   Genes: ompC [b2215] or phoE [b0241] or ompN [b1377] or ompF [b0929]
   MetaNetX MNXR99849

207. D-glucose 1-phosphate transport via diffusion
   D-Glucose 1-phosphate [periplasm] => D-Glucose 1-phosphate [extracellular space]
   Genes: ompC [b2215] or phoE [b0241] or ompN [b1377] or ompF [b0929]
   MetaNetX MNXR99849

208. Glycero-3-phosphocholine transport via diffusion (extracellular to periplasm)
   Sn-Glycero-3-phosphocholine [extracellular space] => Sn-Glycero-3-phosphocholine [periplasm]
   Genes: ompN [b1377] or ompF [b0929] or ompC [b2215] or phoE [b0241]
   MetaNetX MNXR99874

209. Glycero-3-phosphocholine transport via diffusion (extracellular to periplasm)
   Sn-Glycero-3-phosphocholine [periplasm] => Sn-Glycero-3-phosphocholine [extracellular space]
   Genes: ompN [b1377] or ompF [b0929] or ompC [b2215] or phoE [b0241]
   MetaNetX MNXR99874

210. Glycero-3-phosphoethanolamine transport via diffusion (extracellular to periplasm)
   Sn-Glycero-3-phosphoethanolamine [extracellular space] => Sn-Glycero-3-phosphoethanolamine [periplasm]
   Genes: phoE [b0241] or ompN [b1377] or ompF [b0929] or ompC [b2215]
   MetaNetX MNXR99884

211. Glycero-3-phosphoethanolamine transport via diffusion (extracellular to periplasm)
   Sn-Glycero-3-phosphoethanolamine [periplasm] => Sn-Glycero-3-phosphoethanolamine [extracellular space]
   Genes: phoE [b0241] or ompN [b1377] or ompF [b0929] or ompC [b2215]
   MetaNetX MNXR99884

212. Glycerophoglycerol transport via diffusion (extracellular to periplasm)
   Glycerophosphoglycerol [extracellular space] => Glycerophosphoglycerol [periplasm]
   Genes: ompC [b2215] or ompF [b0929] or ompN [b1377] or phoE [b0241]
   MetaNetX MNXR99886

213. Glycerophoglycerol transport via diffusion (extracellular to periplasm)
   Glycerophosphoglycerol [periplasm] => Glycerophosphoglycerol [extracellular space]
   Genes: ompC [b2215] or ompF [b0929] or ompN [b1377] or phoE [b0241]
   MetaNetX MNXR99886

214. Glycero-3-phospho-1-inositol transport via diffusion (extracellular to periplasm)
   Sn-Glycero-3-phospho-1-inositol [extracellular space] => Sn-Glycero-3-phospho-1-inositol [periplasm]
   Genes: ompC [b2215] or phoE [b0241] or ompN [b1377] or ompF [b0929]
   MetaNetX MNXR99888

215. Glycero-3-phospho-1-inositol transport via diffusion (extracellular to periplasm)
   Sn-Glycero-3-phospho-1-inositol [periplasm] => Sn-Glycero-3-phospho-1-inositol [extracellular space]
   Genes: ompC [b2215] or phoE [b0241] or ompN [b1377] or ompF [b0929]
   MetaNetX MNXR99888

216. Glycerophosphserine transport via diffusion (extracellular to periplasm)
   Glycerophosphoserine [extracellular space] => Glycerophosphoserine [periplasm]
   Genes: ompC [b2215] or ompN [b1377] or phoE [b0241] or ompF [b0929]
   MetaNetX MNXR99893

217. Glycerophosphserine transport via diffusion (extracellular to periplasm)
   Glycerophosphoserine [periplasm] => Glycerophosphoserine [extracellular space]
   Genes: ompC [b2215] or ompN [b1377] or phoE [b0241] or ompF [b0929]
   MetaNetX MNXR99893

218. Glucose 6-phosphate transport via diffusion (extracellular to periplasm)
   D-Glucose 6-phosphate [extracellular space] => D-Glucose 6-phosphate [periplasm]
   Genes: ompC [b2215] or ompF [b0929] or ompN [b1377] or phoE [b0241]
   MetaNetX MNXR99915

219. Glucose 6-phosphate transport via diffusion (extracellular to periplasm)
   D-Glucose 6-phosphate [periplasm] => D-Glucose 6-phosphate [extracellular space]
   Genes: ompC [b2215] or ompF [b0929] or ompN [b1377] or phoE [b0241]
   MetaNetX MNXR99915

220. D-galactose 1-phosphate transport via diffusion (extracellular to periplasm)
   Alpha-D-Galactose 1-phosphate [extracellular space] => Alpha-D-Galactose 1-phosphate [periplasm]
   Genes: ompC [b2215] or phoE [b0241] or ompN [b1377] or ompF [b0929]
   MetaNetX MNXR99923

221. D-galactose 1-phosphate transport via diffusion (extracellular to periplasm)
   Alpha-D-Galactose 1-phosphate [periplasm] => Alpha-D-Galactose 1-phosphate [extracellular space]
   Genes: ompC [b2215] or phoE [b0241] or ompN [b1377] or ompF [b0929]
   MetaNetX MNXR99923

222. Beta D-galactose transport via diffusion (extracellular to periplasm)
   Beta D-Galactose [extracellular space] => Beta D-Galactose [periplasm]
   Genes: ompC [b2215] or ompF [b0929] or phoE [b0241] or ompN [b1377]
   MetaNetX MNXR99953

223. Beta D-galactose transport via diffusion (extracellular to periplasm)
   Beta D-Galactose [periplasm] => Beta D-Galactose [extracellular space]
   Genes: ompC [b2215] or ompF [b0929] or phoE [b0241] or ompN [b1377]
   MetaNetX MNXR99953

224. L-galactonate transport via diffusion (extracellular to periplasm)
   L-Galactonate [extracellular space] => L-Galactonate [periplasm]
   Genes: phoE [b0241] or ompN [b1377] or ompF [b0929] or ompC [b2215]
   MetaNetX MNXR99959

225. L-galactonate transport via diffusion (extracellular to periplasm)
   L-Galactonate [periplasm] => L-Galactonate [extracellular space]
   Genes: phoE [b0241] or ompN [b1377] or ompF [b0929] or ompC [b2215]
   MetaNetX MNXR99959

226. D-galactonate transport via diffusion (extracellular to periplasm)
   D-Galactonate [extracellular space] => D-Galactonate [periplasm]
   Genes: phoE [b0241] or ompC [b2215] or ompN [b1377] or ompF [b0929]
   MetaNetX MNXR99961

227. D-galactonate transport via diffusion (extracellular to periplasm)
   D-Galactonate [periplasm] => D-Galactonate [extracellular space]
   Genes: phoE [b0241] or ompC [b2215] or ompN [b1377] or ompF [b0929]
   MetaNetX MNXR99961

228. D-galactarte transport via diffusion (extracellular to periplasm)
   D-Galactarate [extracellular space] => D-Galactarate [periplasm]
   Genes: ompN [b1377] or phoE [b0241] or ompC [b2215] or ompF [b0929]
   MetaNetX MNXR99963

229. D-galactarte transport via diffusion (extracellular to periplasm)
   D-Galactarate [periplasm] => D-Galactarate [extracellular space]
   Genes: ompN [b1377] or phoE [b0241] or ompC [b2215] or ompF [b0929]
   MetaNetX MNXR99963

230. Galactitol transport via diffusion (extracellular to periplasm)
   Galactitol [extracellular space] => Galactitol [periplasm]
   Genes: ompN [b1377] or phoE [b0241] or ompC [b2215] or ompF [b0929]
   MetaNetX MNXR100019

231. Galactitol transport via diffusion (extracellular to periplasm)
   Galactitol [periplasm] => Galactitol [extracellular space]
   Genes: ompN [b1377] or phoE [b0241] or ompC [b2215] or ompF [b0929]
   MetaNetX MNXR100019

232. D-galacturonate transport via diffusion (extracellular to periplasm)
   D-Galacturonate [extracellular space] => D-Galacturonate [periplasm]
   Genes: ompN [b1377] or phoE [b0241] or ompC [b2215] or ompF [b0929]
   MetaNetX MNXR100021

233. D-galacturonate transport via diffusion (extracellular to periplasm)
   D-Galacturonate [periplasm] => D-Galacturonate [extracellular space]
   Genes: ompN [b1377] or phoE [b0241] or ompC [b2215] or ompF [b0929]
   MetaNetX MNXR100021

234. D-galactose transport via diffusion (extracellular to periplasm)
   D-Galactose [extracellular space] => D-Galactose [periplasm]
   Genes: ompN [b1377] or phoE [b0241] or ompC [b2215] or ompF [b0929]
   MetaNetX MNXR100025

235. D-galactose transport via diffusion (extracellular to periplasm)
   D-Galactose [periplasm] => D-Galactose [extracellular space]
   Genes: ompN [b1377] or phoE [b0241] or ompC [b2215] or ompF [b0929]
   MetaNetX MNXR100025

236. D-glucosamine 6-phosphate transport via diffusion (extracellular to periplasm)
   D-Glucosamine 6-phosphate [extracellular space] => D-Glucosamine 6-phosphate [periplasm]
   Genes: ompN [b1377] or ompF [b0929] or ompC [b2215] or phoE [b0241]
   MetaNetX MNXR100031

237. D-glucosamine 6-phosphate transport via diffusion (extracellular to periplasm)
   D-Glucosamine 6-phosphate [periplasm] => D-Glucosamine 6-phosphate [extracellular space]
   Genes: ompN [b1377] or ompF [b0929] or ompC [b2215] or phoE [b0241]
   MetaNetX MNXR100031

238. D-glucosamine transport via diffusion (extracellular to periplasm)
   D-Glucosamine [extracellular space] => D-Glucosamine [periplasm]
   Genes: ompN [b1377] or phoE [b0241] or ompC [b2215] or ompF [b0929]
   MetaNetX MNXR100035

239. D-glucosamine transport via diffusion (extracellular to periplasm)
   D-Glucosamine [periplasm] => D-Glucosamine [extracellular space]
   Genes: ompN [b1377] or phoE [b0241] or ompC [b2215] or ompF [b0929]
   MetaNetX MNXR100035

240. Gamma-butyrobetaine transport via diffusion (extracellular to periplasm)
   Gamma-butyrobetaine [extracellular space] => Gamma-butyrobetaine [periplasm]
   Genes: ompC [b2215] or phoE [b0241] or ompN [b1377] or ompF [b0929]
   MetaNetX MNXR100053

241. Gamma-butyrobetaine transport via diffusion (extracellular to periplasm)
   Gamma-butyrobetaine [periplasm] => Gamma-butyrobetaine [extracellular space]
   Genes: ompC [b2215] or phoE [b0241] or ompN [b1377] or ompF [b0929]
   MetaNetX MNXR100053

242. D-gluconate transport via diffusion (extracellular to periplasm)
   D-Gluconate [extracellular space] => D-Gluconate [periplasm]
   Genes: ompC [b2215] or ompF [b0929] or ompN [b1377] or phoE [b0241]
   MetaNetX MNXR100210

243. D-gluconate transport via diffusion (extracellular to periplasm)
   D-Gluconate [periplasm] => D-Gluconate [extracellular space]
   Genes: ompC [b2215] or ompF [b0929] or ompN [b1377] or phoE [b0241]
   MetaNetX MNXR100210

244. D-glucarate transport via diffusion (extracellular to periplasm)
   D-Glucarate [extracellular space] => D-Glucarate [periplasm]
   Genes: phoE [b0241] or ompC [b2215] or ompN [b1377] or ompF [b0929]
   MetaNetX MNXR100222

245. D-glucarate transport via diffusion (extracellular to periplasm)
   D-Glucarate [periplasm] => D-Glucarate [extracellular space]
   Genes: phoE [b0241] or ompC [b2215] or ompN [b1377] or ompF [b0929]
   MetaNetX MNXR100222

246. D-glucuronate 1-phosphate transport via diffusion (extracellular to periplasm)
   D-Glucuronate 1-phosphate [extracellular space] => D-Glucuronate 1-phosphate [periplasm]
   Genes: ompN [b1377] or phoE [b0241] or ompC [b2215] or ompF [b0929]
   MetaNetX MNXR100231

247. D-glucuronate 1-phosphate transport via diffusion (extracellular to periplasm)
   D-Glucuronate 1-phosphate [periplasm] => D-Glucuronate 1-phosphate [extracellular space]
   Genes: ompN [b1377] or phoE [b0241] or ompC [b2215] or ompF [b0929]
   MetaNetX MNXR100231

248. D-glucuronat transport via diffusion (extracellular to periplasm)
   D-Glucuronate [extracellular space] => D-Glucuronate [periplasm]
   Genes: ompC [b2215] or ompF [b0929] or ompN [b1377] or phoE [b0241]
   MetaNetX MNXR100235

249. D-glucuronat transport via diffusion (extracellular to periplasm)
   D-Glucuronate [periplasm] => D-Glucuronate [extracellular space]
   Genes: ompC [b2215] or ompF [b0929] or ompN [b1377] or phoE [b0241]
   MetaNetX MNXR100235

250. GLCtex copy1
   D-Glucose [extracellular space] => D-Glucose [periplasm]
   Genes: ompC [b2215] or ompN [b1377] or phoE [b0241] or ompF [b0929]
   MetaNetX MNXR100188

251. GLCtex copy1
   D-Glucose [periplasm] => D-Glucose [extracellular space]
   Genes: ompC [b2215] or ompN [b1377] or phoE [b0241] or ompF [b0929]
   MetaNetX MNXR100188

252. Glucose transport via diffusion (extracellular to periplasm)
   D-Glucose [extracellular space] => D-Glucose [periplasm]
   Genes: lamB [b4036]
   MetaNetX MNXR100188

253. L-glutamine transport via diffusion (extracellular to periplasm)
   L-Glutamine [extracellular space] => L-Glutamine [periplasm]
   Genes: phoE [b0241] or ompN [b1377] or ompC [b2215] or ompF [b0929]
   MetaNetX MNXR100259

254. L-glutamine transport via diffusion (extracellular to periplasm)
   L-Glutamine [periplasm] => L-Glutamine [extracellular space]
   Genes: phoE [b0241] or ompN [b1377] or ompC [b2215] or ompF [b0929]
   MetaNetX MNXR100259

255. L-glutamate transport via diffusion (extracellular to periplasm)
   L-Glutamate [extracellular space] => L-Glutamate [periplasm]
   Genes: ompN [b1377] or phoE [b0241] or ompC [b2215] or ompF [b0929]
   MetaNetX MNXR100301

256. L-glutamate transport via diffusion (extracellular to periplasm)
   L-Glutamate [periplasm] => L-Glutamate [extracellular space]
   Genes: ompN [b1377] or phoE [b0241] or ompC [b2215] or ompF [b0929]
   MetaNetX MNXR100301

257. Glyceraldehyde transport via diffusion (extracellular to periplasm)
   D-Glyceraldehyde [extracellular space] => D-Glyceraldehyde [periplasm]
   Genes: phoE [b0241] or ompC [b2215] or ompN [b1377] or ompF [b0929]
   MetaNetX MNXR100311

258. Glyceraldehyde transport via diffusion (extracellular to periplasm)
   D-Glyceraldehyde [periplasm] => D-Glyceraldehyde [extracellular space]
   Genes: phoE [b0241] or ompC [b2215] or ompN [b1377] or ompF [b0929]
   MetaNetX MNXR100311

259. Glycine betaine transport via diffusion (extracellular to periplasm)
   Glycine betaine [extracellular space] => Glycine betaine [periplasm]
   Genes: ompN [b1377] or phoE [b0241] or ompC [b2215] or ompF [b0929]
   MetaNetX MNXR100317

260. Glycine betaine transport via diffusion (extracellular to periplasm)
   Glycine betaine [periplasm] => Glycine betaine [extracellular space]
   Genes: ompN [b1377] or phoE [b0241] or ompC [b2215] or ompF [b0929]
   MetaNetX MNXR100317

261. Glycerol-2-phosphate transport via diffusion (extracellular to periplasm)
   Glycerol 2-phosphate [extracellular space] => Glycerol 2-phosphate [periplasm]
   Genes: phoE [b0241] or ompC [b2215] or ompN [b1377] or ompF [b0929]
   MetaNetX MNXR100319

262. Glycerol-2-phosphate transport via diffusion (extracellular to periplasm)
   Glycerol 2-phosphate [periplasm] => Glycerol 2-phosphate [extracellular space]
   Genes: phoE [b0241] or ompC [b2215] or ompN [b1377] or ompF [b0929]
   MetaNetX MNXR100319

263. Glycerol-3-phosphate transport via diffusion (extracellular to periplasm)
   Glycerol 3-phosphate [extracellular space] => Glycerol 3-phosphate [periplasm]
   Genes: ompN [b1377] or phoE [b0241] or ompC [b2215] or ompF [b0929]
   MetaNetX MNXR100308

264. Glycerol-3-phosphate transport via diffusion (extracellular to periplasm)
   Glycerol 3-phosphate [periplasm] => Glycerol 3-phosphate [extracellular space]
   Genes: ompN [b1377] or phoE [b0241] or ompC [b2215] or ompF [b0929]
   MetaNetX MNXR100308

265. D-glycerate transport via diffusion (extracellular to periplasm)
   (R)-Glycerate [extracellular space] => (R)-Glycerate [periplasm]
   Genes: ompC [b2215] or ompF [b0929] or ompN [b1377] or phoE [b0241]
   MetaNetX MNXR100323

266. D-glycerate transport via diffusion (extracellular to periplasm)
   (R)-Glycerate [periplasm] => (R)-Glycerate [extracellular space]
   Genes: ompC [b2215] or ompF [b0929] or ompN [b1377] or phoE [b0241]
   MetaNetX MNXR100323

267. Glycolate transport via diffusion (extracellular to periplasm)
   Glycolate [extracellular space] => Glycolate [periplasm]
   Genes: ompC [b2215] or ompF [b0929] or ompN [b1377] or phoE [b0241]
   MetaNetX MNXR100333

268. Glycolate transport via diffusion (extracellular to periplasm)
   Glycolate [periplasm] => Glycolate [extracellular space]
   Genes: ompC [b2215] or ompF [b0929] or ompN [b1377] or phoE [b0241]
   MetaNetX MNXR100333

269. Glycerol transport via diffusion (extracellular to periplasm)
   Glycerol [extracellular space] => Glycerol [periplasm]
   Genes: ompC [b2215] or ompF [b0929] or ompN [b1377] or phoE [b0241]
   MetaNetX MNXR100343

270. Glycerol transport via diffusion (extracellular to periplasm)
   Glycerol [periplasm] => Glycerol [extracellular space]
   Genes: ompC [b2215] or ompF [b0929] or ompN [b1377] or phoE [b0241]
   MetaNetX MNXR100343

271. Glycine transport via diffusion (extracellular to periplasm)
   Glycine [extracellular space] => Glycine [periplasm]
   Genes: phoE [b0241] or ompC [b2215] or ompN [b1377] or ompF [b0929]
   MetaNetX MNXR100371

272. Glycine transport via diffusion (extracellular to periplasm)
   Glycine [periplasm] => Glycine [extracellular space]
   Genes: phoE [b0241] or ompC [b2215] or ompN [b1377] or ompF [b0929]
   MetaNetX MNXR100371

273. GMP transport via diffusion (extracellular to periplasm)
   GMP [extracellular space] => GMP [periplasm]
   Genes: ompN [b1377] or ompF [b0929] or ompC [b2215] or phoE [b0241]
   MetaNetX MNXR100386

274. GMP transport via diffusion (extracellular to periplasm)
   GMP [periplasm] => GMP [extracellular space]
   Genes: ompN [b1377] or ompF [b0929] or ompC [b2215] or phoE [b0241]
   MetaNetX MNXR100386

275. Guanosine transport via diffusion (extracellular to periplasm)
   Guanosine [extracellular space] => Guanosine [periplasm]
   Genes: ompN [b1377] or ompF [b0929] or ompC [b2215] or phoE [b0241]
   MetaNetX MNXR100433

276. Guanosine transport via diffusion (extracellular to periplasm)
   Guanosine [periplasm] => Guanosine [extracellular space]
   Genes: ompN [b1377] or ompF [b0929] or ompC [b2215] or phoE [b0241]
   MetaNetX MNXR100433

277. Glutathione (ox) transport via diffusion (extracellular to periplasm)
   Oxidized glutathione [extracellular space] => Oxidized glutathione [periplasm]
   Genes: ompC [b2215] or ompF [b0929] or phoE [b0241] or ompN [b1377]
   MetaNetX MNXR100443

278. Glutathione (ox) transport via diffusion (extracellular to periplasm)
   Oxidized glutathione [periplasm] => Oxidized glutathione [extracellular space]
   Genes: ompC [b2215] or ompF [b0929] or phoE [b0241] or ompN [b1377]
   MetaNetX MNXR100443

279. Glutathione transport via diffusion (extracellular to periplasm)
   Reduced glutathione [extracellular space] => Reduced glutathione [periplasm]
   Genes: phoE [b0241] or ompN [b1377] or ompC [b2215] or ompF [b0929]
   MetaNetX MNXR100449

280. Glutathione transport via diffusion (extracellular to periplasm)
   Reduced glutathione [periplasm] => Reduced glutathione [extracellular space]
   Genes: phoE [b0241] or ompN [b1377] or ompC [b2215] or ompF [b0929]
   MetaNetX MNXR100449

281. H2s transport via diffusion (extracellular to periplasm)
   Hydrogen sulfide [extracellular space] => Hydrogen sulfide [periplasm]
   Genes: ompN [b1377] or ompF [b0929] or ompC [b2215] or phoE [b0241]
   MetaNetX MNXR100494

282. H2s transport via diffusion (extracellular to periplasm)
   Hydrogen sulfide [periplasm] => Hydrogen sulfide [extracellular space]
   Genes: ompN [b1377] or ompF [b0929] or ompC [b2215] or phoE [b0241]
   MetaNetX MNXR100494

283. Hydrogen transport via diffusion (extracellular to periplasm)
   Hydrogen [extracellular space] => Hydrogen [periplasm]
   Genes: phoE [b0241] or ompC [b2215] or ompN [b1377] or ompF [b0929]
   MetaNetX MNXR100495

284. Hydrogen transport via diffusion (extracellular to periplasm)
   Hydrogen [periplasm] => Hydrogen [extracellular space]
   Genes: phoE [b0241] or ompC [b2215] or ompN [b1377] or ompF [b0929]
   MetaNetX MNXR100495

285. 3-hydroxycinnamic acid transport via diffusion (extracellular to periplasm)
   3-hydroxycinnamic acid [extracellular space] => 3-hydroxycinnamic acid [periplasm]
   Genes: phoE [b0241] or ompC [b2215] or ompN [b1377] or ompF [b0929]
   MetaNetX MNXR100571

286. 3-hydroxycinnamic acid transport via diffusion (extracellular to periplasm)
   3-hydroxycinnamic acid [periplasm] => 3-hydroxycinnamic acid [extracellular space]
   Genes: phoE [b0241] or ompC [b2215] or ompN [b1377] or ompF [b0929]
   MetaNetX MNXR100571

287. Mercury (Hg+2) transport via diffusion (extracellular to periplasm)
   Mercury charged 2 [extracellular space] => Mercury charged 2 [periplasm]
   Genes: ompC [b2215] or phoE [b0241] or ompN [b1377] or ompF [b0929]
   MetaNetX MNXR100625

288. Mercury (Hg+2) transport via diffusion (extracellular to periplasm)
   Mercury charged 2 [periplasm] => Mercury charged 2 [extracellular space]
   Genes: ompC [b2215] or phoE [b0241] or ompN [b1377] or ompF [b0929]
   MetaNetX MNXR100625

289. L-histidine transport via diffusion (extracellular to periplasm)
   L-Histidine [extracellular space] => L-Histidine [periplasm]
   Genes: phoE [b0241] or ompN [b1377] or ompC [b2215] or ompF [b0929]
   MetaNetX MNXR100649

290. L-histidine transport via diffusion (extracellular to periplasm)
   L-Histidine [periplasm] => L-Histidine [extracellular space]
   Genes: phoE [b0241] or ompN [b1377] or ompC [b2215] or ompF [b0929]
   MetaNetX MNXR100649

291. L-homoserine transport via diffusion (extracellular to periplasm)
   L-Homoserine [extracellular space] => L-Homoserine [periplasm]
   Genes: ompC [b2215] or ompF [b0929] or ompN [b1377] or phoE [b0241]
   MetaNetX MNXR100678

292. L-homoserine transport via diffusion (extracellular to periplasm)
   L-Homoserine [periplasm] => L-Homoserine [extracellular space]
   Genes: ompC [b2215] or ompF [b0929] or ompN [b1377] or phoE [b0241]
   MetaNetX MNXR100678

293. 3-(3-hydroxyphenyl)propionate transport via diffusion (extracellular to periplasm)
   3-(3-hydroxy-phenyl)propionate [extracellular space] => 3-(3-hydroxy-phenyl)propionate [periplasm]
   Genes: ompC [b2215] or ompF [b0929] or phoE [b0241] or ompN [b1377]
   MetaNetX MNXR100697

294. 3-(3-hydroxyphenyl)propionate transport via diffusion (extracellular to periplasm)
   3-(3-hydroxy-phenyl)propionate [periplasm] => 3-(3-hydroxy-phenyl)propionate [extracellular space]
   Genes: ompC [b2215] or ompF [b0929] or phoE [b0241] or ompN [b1377]
   MetaNetX MNXR100697

295. Hexanoate transport via diffusion (extracellular to periplasm)
   Hexanoate (n-C6:0) [extracellular space] => Hexanoate (n-C6:0) [periplasm]
   Genes: ompN [b1377] or ompF [b0929] or ompC [b2215] or phoE [b0241]
   MetaNetX MNXR100750

296. Hexanoate transport via diffusion (extracellular to periplasm)
   Hexanoate (n-C6:0) [periplasm] => Hexanoate (n-C6:0) [extracellular space]
   Genes: ompN [b1377] or ompF [b0929] or ompC [b2215] or phoE [b0241]
   MetaNetX MNXR100750

297. Hypoxanthine transport via diffusion (extracellular to periplasm)
   Hypoxanthine [extracellular space] => Hypoxanthine [periplasm]
   Genes: ompN [b1377] or phoE [b0241] or ompC [b2215] or ompF [b0929]
   MetaNetX MNXR100749

298. Hypoxanthine transport via diffusion (extracellular to periplasm)
   Hypoxanthine [periplasm] => Hypoxanthine [extracellular space]
   Genes: ompN [b1377] or phoE [b0241] or ompC [b2215] or ompF [b0929]
   MetaNetX MNXR100749

299. L-idonate transport via diffusion (extracellular to periplasm)
   L-Idonate [extracellular space] => L-Idonate [periplasm]
   Genes: ompN [b1377] or ompF [b0929] or phoE [b0241] or ompC [b2215]
   MetaNetX MNXR100804

300. L-idonate transport via diffusion (extracellular to periplasm)
   L-Idonate [periplasm] => L-Idonate [extracellular space]
   Genes: ompN [b1377] or ompF [b0929] or phoE [b0241] or ompC [b2215]
   MetaNetX MNXR100804

301. L-isoleucine transport via diffusion (extracellular to periplasm)
   L-Isoleucine [extracellular space] => L-Isoleucine [periplasm]
   Genes: ompN [b1377] or phoE [b0241] or ompC [b2215] or ompF [b0929]
   MetaNetX MNXR100824

302. L-isoleucine transport via diffusion (extracellular to periplasm)
   L-Isoleucine [periplasm] => L-Isoleucine [extracellular space]
   Genes: ompN [b1377] or phoE [b0241] or ompC [b2215] or ompF [b0929]
   MetaNetX MNXR100824

303. IMP transport via diffusion (extracellular to periplasm)
   IMP [extracellular space] => IMP [periplasm]
   Genes: ompC [b2215] or ompF [b0929] or ompN [b1377] or phoE [b0241]
   MetaNetX MNXR100831

304. IMP transport via diffusion (extracellular to periplasm)
   IMP [periplasm] => IMP [extracellular space]
   Genes: ompC [b2215] or ompF [b0929] or ompN [b1377] or phoE [b0241]
   MetaNetX MNXR100831

305. Indole transport via diffusion (extracellular to periplasm)
   Indole [extracellular space] => Indole [periplasm]
   Genes: ompN [b1377] or phoE [b0241] or ompC [b2215] or ompF [b0929]
   MetaNetX MNXR100836

306. Indole transport via diffusion (extracellular to periplasm)
   Indole [periplasm] => Indole [extracellular space]
   Genes: ompN [b1377] or phoE [b0241] or ompC [b2215] or ompF [b0929]
   MetaNetX MNXR100836

307. Inositol transport via diffusion (extracellular to periplasm)
   Myo-Inositol [extracellular space] => Myo-Inositol [periplasm]
   Genes: ompC [b2215] or ompF [b0929] or phoE [b0241] or ompN [b1377]
   MetaNetX MNXR100848

308. Inositol transport via diffusion (extracellular to periplasm)
   Myo-Inositol [periplasm] => Myo-Inositol [extracellular space]
   Genes: ompC [b2215] or ompF [b0929] or phoE [b0241] or ompN [b1377]
   MetaNetX MNXR100848

309. Isethionate transport via diffusion (extracellular to periplasm)
   Isethionic acid [extracellular space] => Isethionic acid [periplasm]
   Genes: ompC [b2215] or ompF [b0929] or phoE [b0241] or ompN [b1377]
   MetaNetX MNXR100881

310. Isethionate transport via diffusion (extracellular to periplasm)
   Isethionic acid [periplasm] => Isethionic acid [extracellular space]
   Genes: ompC [b2215] or ompF [b0929] or phoE [b0241] or ompN [b1377]
   MetaNetX MNXR100881

311. Potassium transport via diffusion (extracellular to periplasm)
   Potassium [extracellular space] => Potassium [periplasm]
   Genes: ompN [b1377] or ompF [b0929] or phoE [b0241] or ompC [b2215]
   MetaNetX MNXR100950

312. Potassium transport via diffusion (extracellular to periplasm)
   Potassium [periplasm] => Potassium [extracellular space]
   Genes: ompN [b1377] or ompF [b0929] or phoE [b0241] or ompC [b2215]
   MetaNetX MNXR100950

313. Lactose transport via diffusion (extracellular to periplasm)
   Lactose [extracellular space] => Lactose [periplasm]
   Genes: phoE [b0241] or ompN [b1377] or ompC [b2215] or ompF [b0929]
   MetaNetX MNXR101027

314. Lactose transport via diffusion (extracellular to periplasm)
   Lactose [periplasm] => Lactose [extracellular space]
   Genes: phoE [b0241] or ompN [b1377] or ompC [b2215] or ompF [b0929]
   MetaNetX MNXR101027

315. L-leucine transport via diffusion (extracellular to periplasm)
   L-Leucine [extracellular space] => L-Leucine [periplasm]
   Genes: ompN [b1377] or ompF [b0929] or ompC [b2215] or phoE [b0241]
   MetaNetX MNXR101057

316. L-leucine transport via diffusion (extracellular to periplasm)
   L-Leucine [periplasm] => L-Leucine [extracellular space]
   Genes: ompN [b1377] or ompF [b0929] or ompC [b2215] or phoE [b0241]
   MetaNetX MNXR101057

317. L-lysine transport via diffusion (extracellular to periplasm)
   L-Lysine [extracellular space] => L-Lysine [periplasm]
   Genes: ompC [b2215] or ompF [b0929] or ompN [b1377] or phoE [b0241]
   MetaNetX MNXR101269

318. L-lysine transport via diffusion (extracellular to periplasm)
   L-Lysine [periplasm] => L-Lysine [extracellular space]
   Genes: ompC [b2215] or ompF [b0929] or ompN [b1377] or phoE [b0241]
   MetaNetX MNXR101269

319. L-Lyxose transport via diffusion (extracellular to periplasm)
   L-Lyxose [extracellular space] => L-Lyxose [periplasm]
   Genes: ompN [b1377] or phoE [b0241] or ompC [b2215] or ompF [b0929]
   MetaNetX MNXR101272

320. L-Lyxose transport via diffusion (extracellular to periplasm)
   L-Lyxose [periplasm] => L-Lyxose [extracellular space]
   Genes: ompN [b1377] or phoE [b0241] or ompC [b2215] or ompF [b0929]
   MetaNetX MNXR101272

321. L-lactate transport via diffusion (extracellular to periplasm)
   L-Lactate [extracellular space] => L-Lactate [periplasm]
   Genes: ompN [b1377] or ompF [b0929] or phoE [b0241] or ompC [b2215]
   MetaNetX MNXR100999

322. L-lactate transport via diffusion (extracellular to periplasm)
   L-Lactate [periplasm] => L-Lactate [extracellular space]
   Genes: ompN [b1377] or ompF [b0929] or phoE [b0241] or ompC [b2215]
   MetaNetX MNXR100999

323. D-Malate transport via diffusion (extracellular to periplasm)
   D-Malate [extracellular space] => D-Malate [periplasm]
   Genes: ompN [b1377] or ompC [b2215] or ompF [b0929] or phoE [b0241]
   MetaNetX MNXR101341

324. D-Malate transport via diffusion (extracellular to periplasm)
   D-Malate [periplasm] => D-Malate [extracellular space]
   Genes: ompN [b1377] or ompC [b2215] or ompF [b0929] or phoE [b0241]
   MetaNetX MNXR101341

325. Malate transport via diffusion (extracellular to periplasm)
   L-Malate [extracellular space] => L-Malate [periplasm]
   Genes: ompC [b2215] or ompF [b0929] or phoE [b0241] or ompN [b1377]
   MetaNetX MNXR101367

326. Malate transport via diffusion (extracellular to periplasm)
   L-Malate [periplasm] => L-Malate [extracellular space]
   Genes: ompC [b2215] or ompF [b0929] or phoE [b0241] or ompN [b1377]
   MetaNetX MNXR101367

327. Mannose 6-phosphate transport via diffusion (extracellular to periplasm)
   D-Mannose 6-phosphate [extracellular space] => D-Mannose 6-phosphate [periplasm]
   Genes: ompN [b1377] or ompF [b0929] or phoE [b0241] or ompC [b2215]
   MetaNetX MNXR101385

328. Mannose 6-phosphate transport via diffusion (extracellular to periplasm)
   D-Mannose 6-phosphate [periplasm] => D-Mannose 6-phosphate [extracellular space]
   Genes: ompN [b1377] or ompF [b0929] or phoE [b0241] or ompC [b2215]
   MetaNetX MNXR101385

Subsystem: Transport, Outer Membrane Porin